Achromobacter xylosoxidans GCA_900475575.1 (cristalzucsd/Achromobacter_xylosoxidans): Transport, Inner Membrane (part 1 of 2)
Organism: Achromobacter xylosoxidans
260 reactions and 218 genes.
The model file names no subsystems; reactions are grouped by the subsystem or pathway that their identifiers have in BiGG, VMH, KEGG or MetaCyc, so a group may be only a fragment of its pathway.

reaction | equation | compartment | EC | gene rule | PMID
SUCptspp: Sucrose transport via PEP:Pyr  (periplasm) | Phosphoenolpyruvate [cytoplasm] + Sucrose [periplasm] => Pyruvate [cytoplasm] + Sucrose 6-phosphate [cytoplasm] | several | - | G_SQG74337__46__1 | -
PYRt2rpp: Pyruvate reversible transport via proton symport (periplasm) | Pyruvate [periplasm] + H+ [periplasm] <=> H+ [cytoplasm] + Pyruvate [cytoplasm] | several | - | - | -
TAURabcpp: Taurine transport via ABC system (periplasm) | ATP [cytoplasm] + H2O [cytoplasm] + Taurine [periplasm] => H+ [cytoplasm] + ADP [cytoplasm] + Phosphate [cytoplasm] + Taurine [cytoplasm] | several | 3.6.3.36 | G_SQG74421__46__1 or G_SQG74417__46__1 or G_SQG76224__46__1 or G_SQG74190__46__1 or G_SQG74191__46__1 | -
AKGt2rpp: 2-oxoglutarate reversible transport via symport (periplasm) | H+ [periplasm] + 2-Oxoglutarate [periplasm] <=> 2-Oxoglutarate [cytoplasm] + H+ [cytoplasm] | several | - | G_SQG75956__46__1 or G_SQG75956__46__1 or G_SQG78064__46__1 | -
TREptspp: Trehalose transport via PEP:Pyr PTS (periplasm) | Phosphoenolpyruvate [cytoplasm] + Trehalose [periplasm] => Alpha,alpha'-Trehalose 6-phosphate [cytoplasm] + Pyruvate [cytoplasm] | several | 2.7.1.69 | G_SQG72120__46__1 | -
VALabcpp: L-valine transport via ABC system (periplasm) | L-Valine [periplasm] + ATP [cytoplasm] + H2O [cytoplasm] => H+ [cytoplasm] + ADP [cytoplasm] + Phosphate [cytoplasm] + L-Valine [cytoplasm] | several | - | (G_SQG71328__46__1 or G_SQG72295__46__1 or G_SQG72295__46__1 or G_SQG72211__46__1 or G_SQG75812__46__1 or G_SQG77701__46__1 or G_SQG77736__46__1) and (G_SQG72294__46__1 or G_SQG72210__46__1 or G_SQG75814__46__1 or G_SQG76785__46__1 or G_SQG77700__46__1 or G_SQG77735__46__1) and (G_SQG72293__46__1 or G_SQG75816__46__1 or G_SQG77699__46__1) and (G_SQG72292__46__1 or G_SQG75818__46__1 or G_SQG77698__46__1) and (G_SQG72291__46__1 or G_SQG72280__46__1) | -
ACACt2pp: Acetoacetate transport via proton symport  (periplasm) | H+ [periplasm] + Acetoacetate [periplasm] <=> H+ [cytoplasm] + Acetoacetate [cytoplasm] | several | - | G_SQG77718__46__1 | -
ACMANAptspp: N-acetyl-D-mannosamine transport via PTS  (periplasm) | Phosphoenolpyruvate [cytoplasm] + N-Acetyl-D-mannosamine [periplasm] => N-Acetyl-D-mannosamine 6-phosphate [cytoplasm] + Pyruvate [cytoplasm] | several | - | - | -
ADEt2rpp: Adenine transport via proton symport (reversible) (periplasm) | H+ [periplasm] + Adenine [periplasm] <=> H+ [cytoplasm] + Adenine [cytoplasm] | several | - | G_SQG77639__46__1 or G_SQG72169__46__1 or G_SQG72169__46__1 | -
CO2tpp: CO2 transporter via diffusion (periplasm) | CO2 [periplasm] <=> CO2 [cytoplasm] | several | - | none (spontaneous) | -
ALAabcpp: L-alanine transport via ABC system (periplasm) | ATP [cytoplasm] + H2O [cytoplasm] + L-Alanine [periplasm] => H+ [cytoplasm] + ADP [cytoplasm] + Phosphate [cytoplasm] + L-Alanine [cytoplasm] | several | - | (G_SQG71328__46__1 or G_SQG72295__46__1 or G_SQG72295__46__1 or G_SQG72211__46__1 or G_SQG75812__46__1 or G_SQG77701__46__1 or G_SQG77736__46__1) and (G_SQG72294__46__1 or G_SQG72210__46__1 or G_SQG75814__46__1 or G_SQG76785__46__1 or G_SQG77700__46__1 or G_SQG77735__46__1) and (G_SQG72293__46__1 or G_SQG75816__46__1 or G_SQG77699__46__1) and (G_SQG72292__46__1 or G_SQG75818__46__1 or G_SQG77698__46__1) and (G_SQG72291__46__1 or G_SQG72280__46__1) | -
NACtpp: Nicotinic acid uptake (periplasm) | Nicotinate [periplasm] => Nicotinate [cytoplasm] | several | - | - | -
CSNt2pp: Cytosine transport in via proton symport (periplasm) | H+ [periplasm] + Cytosine [periplasm] => H+ [cytoplasm] + Cytosine [cytoplasm] | several | - | - | -
ACALDtpp: Acetaldehyde reversible transport (periplasm) | Acetaldehyde [periplasm] <=> Acetaldehyde [cytoplasm] | several | - | none (spontaneous) | -
BUTSO3abcpp: Butanesulfonate transport via ABC system (periplasm) | ATP [cytoplasm] + Butanesulfonate [periplasm] + H2O [cytoplasm] => H+ [cytoplasm] + ADP [cytoplasm] + Phosphate [cytoplasm] + Butanesulfonate [cytoplasm] | several | - | (G_SQG69928__46__1 and G_SQG69923__46__1 and G_SQG69921__46__1) or (G_SQG74421__46__1 and G_SQG74417__46__1 and (G_SQG74419__46__1 or G_SQG74419__46__1)) | -
BUTt2rpp: Butyrate transport via proton symport, reversible (periplasm) | H+ [periplasm] + Butyrate (n-C4:0) [periplasm] <=> H+ [cytoplasm] + Butyrate (n-C4:0) [cytoplasm] | several | - | G_SQG77718__46__1 | -
PACALDt2rpp: Phenylacetaldehyde reversible transport via proton symport (periplasm) | H+ [periplasm] + Phenylacetaldehyde [periplasm] <=> H+ [cytoplasm] + Phenylacetaldehyde [cytoplasm] | several | - | - | -
ISETACabcpp: Isethionate transport via ABC system (periplasm) | Isethionic acid [periplasm] + ATP [cytoplasm] + H2O [cytoplasm] => H+ [cytoplasm] + ADP [cytoplasm] + Phosphate [cytoplasm] + Isethionic acid [cytoplasm] | several | - | (G_SQG74421__46__1 and G_SQG74417__46__1 and (G_SQG74419__46__1 or G_SQG74419__46__1)) or (G_SQG69928__46__1 and G_SQG69923__46__1 and G_SQG69921__46__1) or G_SQG74190__46__1 | -
INOSTt4pp: Na+/myo-inositol symporter (periplasm) | Sodium [periplasm] + Myo-Inositol [periplasm] => Myo-Inositol [cytoplasm] + Sodium [cytoplasm] | several | - | - | -
FALDtpp: Formaldehyde transport via diffusion (periplasm) | Formaldehyde [periplasm] <=> Formaldehyde [cytoplasm] | several | - | none (spontaneous) | -
L_LACt2rpp: L-lactate reversible transport via proton symport (periplasm) | H+ [periplasm] + L-Lactate [periplasm] <=> H+ [cytoplasm] + L-Lactate [cytoplasm] | several | - | - | -
MALt2_3pp: Malate transport via proton symport (3 H) (periplasm) | 3 H+ [periplasm] + L-Malate [periplasm] => 3 H+ [cytoplasm] + L-Malate [cytoplasm] | several | - | G_SQG70583__46__1 or G_SQG78043__46__1 or G_SQG70615__46__1 or G_SQG69750__46__1 or G_SQG74464__46__1 | -
SUCMALtpp: Succinate:malate antiporter (periplasm) | L-Malate [periplasm] + Succinate [cytoplasm] <=> Succinate [periplasm] + L-Malate [cytoplasm] | several | - | - | -
SUCCt2_2pp: Succinate transport via proton symport (2 H) (periplasm) | 2 H+ [periplasm] + Succinate [periplasm] => 2 H+ [cytoplasm] + Succinate [cytoplasm] | several | - | G_SQG71470__46__1 or G_SQG77003__46__1 | -
SUCFUMtpp: Succinate:fumarate antiporter (periplasm) | Fumarate [periplasm] + Succinate [cytoplasm] <=> Succinate [periplasm] + Fumarate [cytoplasm] | several | - | - | -
FUMt1pp: Fumarate transport via diffusion in (periplasm) | Fumarate [periplasm] <=> Fumarate [cytoplasm] | several | - | G_SQG76786__46__1 | -
SUCCt1pp: Succinate transport via diffusion in (periplasm) | Succinate [periplasm] <=> Succinate [cytoplasm] | several | - | G_SQG76786__46__1 | -
CITt7pp: Citrate transport via succinate antiport (periplasm) | Citrate [periplasm] + Succinate [cytoplasm] => Succinate [periplasm] + Citrate [cytoplasm] | several | - | G_SQG77990__46__1 | -
TARTRt7pp: Tartrate/succinate antiporter (periplasm) | L-tartrate [periplasm] + Succinate [cytoplasm] <=> L-tartrate [cytoplasm] + Succinate [periplasm] | several | - | G_SQG77990__46__1 | -
NMNPtpp: NMN permease (periplasm) | NMN [periplasm] => NMN [cytoplasm] | several | - | G_SQG71742__46__1 or G_SQG71222__46__1 | -
PNTOt4pp: Pantothenate sodium symporter (periplasm) | (R)-Pantothenate [periplasm] + Sodium [periplasm] => (R)-Pantothenate [cytoplasm] + Sodium [cytoplasm] | several | - | - | -
METDabcpp: D-methionine transport via ABC system (periplasm) | ATP [cytoplasm] + H2O [cytoplasm] + D-Methionine [periplasm] => H+ [cytoplasm] + D-Methionine [cytoplasm] + ADP [cytoplasm] + Phosphate [cytoplasm] | several | - | ((G_SQG69919__46__1 or G_SQG69927__46__1 or G_SQG70418__46__1 or G_SQG74012__46__1 or G_SQG76111__46__1 or G_SQG77755__46__1 or G_SQG77986__46__1) and (G_SQG69925__46__1 or G_SQG70416__46__1 or G_SQG70416__46__1)) or G_SQG69926__46__1 or G_SQG70417__46__1 or G_SQG76107__46__1 | -
ILEabcpp: L-isoleucine transport via ABC system (periplasm) | ATP [cytoplasm] + L-Isoleucine [periplasm] + H2O [cytoplasm] => H+ [cytoplasm] + ADP [cytoplasm] + Phosphate [cytoplasm] + L-Isoleucine [cytoplasm] | several | - | (G_SQG71328__46__1 or G_SQG72295__46__1 or G_SQG72295__46__1 or G_SQG72211__46__1 or G_SQG75812__46__1 or G_SQG77701__46__1 or G_SQG77736__46__1) and (G_SQG72294__46__1 or G_SQG72210__46__1 or G_SQG75814__46__1 or G_SQG76785__46__1 or G_SQG77700__46__1 or G_SQG77735__46__1) and (G_SQG72293__46__1 or G_SQG75816__46__1 or G_SQG77699__46__1) and (G_SQG72292__46__1 or G_SQG75818__46__1 or G_SQG77698__46__1) and (G_SQG72291__46__1 or G_SQG72280__46__1) | -
PTRCabcpp: Putrescine transport via ABC system (periplasm) | Putrescine [periplasm] + ATP [cytoplasm] + H2O [cytoplasm] => H+ [cytoplasm] + ADP [cytoplasm] + Phosphate [cytoplasm] + Putrescine [cytoplasm] | several | 3.6.3.31 | (G_SQG71434__46__1 and G_SQG71435__46__1 and G_SQG71433__46__1 and G_SQG71436__46__1) or (G_SQG76823__46__1 and (G_SQG76824__46__1 or G_SQG72194__46__1) and G_SQG76826__46__1 and G_SQG76825__46__1) | -
PTRCORNt7pp: Putrescine/ornithine antiporter (periplasm) | Putrescine [periplasm] + Ornithine [cytoplasm] <=> Ornithine [periplasm] + Putrescine [cytoplasm] | several | - | G_SQG70503__46__1 | -
ORNabcpp: Ornithine transport via ABC system (periplasm) | ATP [cytoplasm] + Ornithine [periplasm] + H2O [cytoplasm] => H+ [cytoplasm] + ADP [cytoplasm] + Phosphate [cytoplasm] + Ornithine [cytoplasm] | several | 3.6.3.21 | G_SQG75784__46__1 and G_SQG77180__46__1 and G_SQG77179__46__1 | -
CTBTabcpp: Crotonobetaine transport via ABC system (periplasm) | Crotonobetaine [periplasm] + ATP [cytoplasm] + H2O [cytoplasm] => H+ [cytoplasm] + Crotonobetaine [cytoplasm] + ADP [cytoplasm] + Phosphate [cytoplasm] | several | - | (G_SQG76778__46__1 or G_SQG70983__46__1) and G_SQG76776__46__1 | -
GLYCtpp: Glycerol transport via channel (periplasm) | Glycerol [cytoplasm] <=> Glycerol [periplasm] | several | - | - | -
H2Otpp: H2O transport via diffusion (periplasm) | H2O [periplasm] <=> H2O [cytoplasm] | several | - | G_SQG75600__46__1 | -
GLUt4pp: Na+/glutamate symport (periplasm) | Sodium [periplasm] + L-Glutamate [periplasm] => L-Glutamate [cytoplasm] + Sodium [cytoplasm] | several | - | G_SQG70313__46__1 | -
GLUABUTt7pp: 4-aminobutyrate/glutamate antiport (periplasm) | 4-Aminobutanoate [cytoplasm] + L-Glutamate [periplasm] <=> 4-Aminobutanoate [periplasm] + L-Glutamate [cytoplasm] | several | - | G_SQG77174__46__1 | -
ABUTt2pp: 4-aminobutyrate transport in via proton symport (periplasm) | H+ [periplasm] + 4-Aminobutanoate [periplasm] => H+ [cytoplasm] + 4-Aminobutanoate [cytoplasm] | several | - | G_SQG76347__46__1 | -
GLUt2rpp: L-glutamate transport via proton symport, reversible (periplasm) | H+ [periplasm] + L-Glutamate [periplasm] <=> H+ [cytoplasm] + L-Glutamate [cytoplasm] | several | - | G_SQG71470__46__1 | -
GLYALDtpp: Glyceraldehyde facilitated diffusion (periplasm) | D-Glyceraldehyde [periplasm] <=> D-Glyceraldehyde [cytoplasm] | several | - | G_SQG75600__46__1 | -
GALURt2rpp: D-galacturonate transport via proton symport, reversible (periplasm) | H+ [periplasm] + D-Galacturonate [periplasm] <=> H+ [cytoplasm] + D-Galacturonate [cytoplasm] | several | - | G_SQG77631__46__1 or G_SQG77464__46__1 | -
UREAtpp: Urea transport via facilitate diffusion (periplasm) | Urea [periplasm] <=> Urea [cytoplasm] | several | - | G_SQG74405__46__1 | -
XANt2pp: Xanthine transport in via proton symport (periplasm) | H+ [periplasm] + Xanthine [periplasm] => H+ [cytoplasm] + Xanthine [cytoplasm] | several | - | G_SQG77639__46__1 | -
GLYCLTt2rpp: Glycolate transport via proton symport, reversible (periplasm) | H+ [periplasm] + Glycolate [periplasm] <=> H+ [cytoplasm] + Glycolate [cytoplasm] | several | - | - | -
GUAt2pp: Guanine transport in via proton symport (periplasm) | H+ [periplasm] + Guanine [periplasm] => H+ [cytoplasm] + Guanine [cytoplasm] | several | - | G_SQG77639__46__1 | -
GUAtpp: Guanine transport via diffusion (periplasm) | Guanine [periplasm] <=> Guanine [cytoplasm] | several | - | G_SQG72169__46__1 | -
H2St1pp: H2s transport (periplasm) | Hydrogen sulfide [cytoplasm] => Hydrogen sulfide [periplasm] | several | - | none (spontaneous) | -
HOMt2pp: L-homoserineserine efflux via proton symport | H+ [periplasm] + L-Homoserine [cytoplasm] => H+ [cytoplasm] + L-Homoserine [periplasm] | several | - | G_SQG77765__46__1 or G_SQG77762__46__1 or G_SQG69689__46__1 or G_SQG69720__46__1 or G_SQG69749__46__1 or G_SQG70332__46__1 or G_SQG71735__46__1 or G_SQG76184__46__1 or G_SQG76637__46__1 or G_SQG77762__46__1 or G_SQG77933__46__1 or G_SQG77933__46__1 | -
PG161abcpp: Phosphatidylglycerol transport via ABC system (n-C16:1, periplasm) | Phosphatidylglycerol (dihexadec-9-enoyl, n-C16:1) [cytoplasm] + ATP [cytoplasm] + H2O [cytoplasm] => H+ [cytoplasm] + ADP [cytoplasm] + Phosphate [cytoplasm] + Phosphatidylglycerol (dihexadec-9-enoyl, n-C16:1) [periplasm] | several | - | G_SQG71462__46__1 | -
PGP120abcpp: Phosphatidylglycerophosphate transport via ABC system (n-C12:0, periplasm) | ATP [cytoplasm] + H2O [cytoplasm] + Phosphatidylglycerophosphate (didodecanoyl, n-C12:0) [cytoplasm] => H+ [cytoplasm] + ADP [cytoplasm] + Phosphate [cytoplasm] + Phosphatidylglycerophosphate (didodecanoyl, n-C12:0) [periplasm] | several | - | G_SQG71462__46__1 | -
PGP161abcpp: Phosphatidylglycerophosphate transport via ABC system (n-C16:1, periplasm) | ATP [cytoplasm] + Phosphatidylglycerophosphate (dihexadec-9-enoyl, n-C16:1) [cytoplasm] + H2O [cytoplasm] => H+ [cytoplasm] + ADP [cytoplasm] + Phosphate [cytoplasm] + Phosphatidylglycerophosphate (dihexadec-9-enoyl, n-C16:1) [periplasm] | several | - | G_SQG71462__46__1 | -
PGP181abcpp: Phosphatidylglycerophosphate transport via ABC system (n-C18:1, periplasm) | ATP [cytoplasm] + H2O [cytoplasm] + Phosphatidylglycerophosphate (dioctadec-11-enoyl, n-C18:1) [cytoplasm] => H+ [cytoplasm] + ADP [cytoplasm] + Phosphate [cytoplasm] + Phosphatidylglycerophosphate (dioctadec-11-enoyl, n-C18:1) [periplasm] | several | - | G_SQG71462__46__1 | -
PA120abcpp: Phosphatidate transport via ABC system (n-C12:0, periplasm) | ATP [cytoplasm] + H2O [cytoplasm] + 1,2-didodecanoyl-sn-glycerol 3-phosphate [cytoplasm] => H+ [cytoplasm] + ADP [cytoplasm] + Phosphate [cytoplasm] + 1,2-didodecanoyl-sn-glycerol 3-phosphate [periplasm] | several | - | G_SQG71462__46__1 | -
PA160abcpp: Phosphatidate transport via ABC system (n-C16:0, periplasm) | 1,2-dihexadecanoyl-sn-glycerol 3-phosphate [cytoplasm] + ATP [cytoplasm] + H2O [cytoplasm] => H+ [cytoplasm] + ADP [cytoplasm] + Phosphate [cytoplasm] + 1,2-dihexadecanoyl-sn-glycerol 3-phosphate [periplasm] | several | - | G_SQG71462__46__1 | -
HEXt2rpp: Hexanoate transport via proton symport, reversible (periplasm) | H+ [periplasm] + Hexanoate (n-C6:0) [periplasm] <=> H+ [cytoplasm] + Hexanoate (n-C6:0) [cytoplasm] | several | - | G_SQG77718__46__1 | -
G3PEabcpp: Sn-glycerol-3-phosphoethanolamine transport via ABC system (periplasm) | Sn-Glycero-3-phosphoethanolamine [periplasm] + ATP [cytoplasm] + H2O [cytoplasm] => H+ [cytoplasm] + ADP [cytoplasm] + Phosphate [cytoplasm] + Sn-Glycero-3-phosphoethanolamine [cytoplasm] | several | - | (G_SQG69732__46__1 or G_SQG72288__46__1) and (G_SQG69733__46__1 or G_SQG72285__46__1) and G_SQG72286__46__1 and G_SQG72287__46__1 | -
G3PCabcpp: Sn-glycerol-3-phosphocholine transport via ABC system (periplasm) | ATP [cytoplasm] + Sn-Glycero-3-phosphocholine [periplasm] + H2O [cytoplasm] => H+ [cytoplasm] + Sn-Glycero-3-phosphocholine [cytoplasm] + ADP [cytoplasm] + Phosphate [cytoplasm] | several | - | (G_SQG69732__46__1 or G_SQG72288__46__1) and (G_SQG69733__46__1 or G_SQG72285__46__1) and G_SQG72286__46__1 and G_SQG72287__46__1 | -
PA181abcpp: Phosphatidate transport via ABC system (n-C18:1, periplasm) | 1,2-dioctadec-11-enoyl-sn-glycerol 3-phosphate [cytoplasm] + ATP [cytoplasm] + H2O [cytoplasm] => H+ [cytoplasm] + ADP [cytoplasm] + Phosphate [cytoplasm] + 1,2-dioctadec-11-enoyl-sn-glycerol 3-phosphate [periplasm] | several | - | G_SQG71462__46__1 | -
PG160abcpp: Phosphatidylglycerol transport via ABC system (n-C16:0, periplasm) | ATP [cytoplasm] + Phosphatidylglycerol (dihexadecanoyl, n-C16:0) [cytoplasm] + H2O [cytoplasm] => H+ [cytoplasm] + ADP [cytoplasm] + Phosphate [cytoplasm] + Phosphatidylglycerol (dihexadecanoyl, n-C16:0) [periplasm] | several | - | G_SQG71462__46__1 | -
PGP140abcpp: Phosphatidylglycerophosphate transport via ABC system (n-C14:0, periplasm) | ATP [cytoplasm] + Phosphatidylglycerophosphate (ditetradecanoyl, n-C14:0) [cytoplasm] + H2O [cytoplasm] => H+ [cytoplasm] + ADP [cytoplasm] + Phosphate [cytoplasm] + Phosphatidylglycerophosphate (ditetradecanoyl, n-C14:0) [periplasm] | several | - | G_SQG71462__46__1 | -
H2tpp: Hydrogen transport diffusion (periplasm) | Hydrogen [periplasm] <=> Hydrogen [cytoplasm] | several | - | none (spontaneous) | -
K2L4Aabcpp: KDO(2)-lipid IV A transport via ABC system (periplasm) | ATP [cytoplasm] + H2O [cytoplasm] + KDO(2)-lipid IV(A) [cytoplasm] => H+ [cytoplasm] + ADP [cytoplasm] + Phosphate [cytoplasm] + KDO(2)-lipid IV(A) [periplasm] | several | - | G_SQG71462__46__1 | -
PE141abcpp: Phosphatidylethanolamine transport via ABC system (n-C14:1, periplasm) | ATP [cytoplasm] + Phosphatidylethanolamine (ditetradec-7-enoyl, n-C14:1) [cytoplasm] + H2O [cytoplasm] => H+ [cytoplasm] + ADP [cytoplasm] + Phosphate [cytoplasm] + Phosphatidylethanolamine (ditetradec-7-enoyl, n-C14:1) [periplasm] | several | - | G_SQG71462__46__1 | -
PE160abcpp: Phosphatidylethanolamine transport via ABC system (n-C16:0, periplasm) | ATP [cytoplasm] + Phosphatidylethanolamine (dihexadecanoyl, n-C16:0) [cytoplasm] + H2O [cytoplasm] => H+ [cytoplasm] + ADP [cytoplasm] + Phosphate [cytoplasm] + Phosphatidylethanolamine (dihexadecanoyl, n-C16:0) [periplasm] | several | - | G_SQG71462__46__1 | -
PE161abcpp: Phosphatidylethanolamine transport via ABC system (n-C16:1, periplasm) | ATP [cytoplasm] + H2O [cytoplasm] + Phosphatidylethanolamine (dihexadec-9enoyl, n-C16:1) [cytoplasm] => H+ [cytoplasm] + ADP [cytoplasm] + Phosphate [cytoplasm] + Phosphatidylethanolamine (dihexadec-9enoyl, n-C16:1) [periplasm] | several | - | G_SQG71462__46__1 | -
PG140abcpp: Phosphatidylglycerol transport via ABC system (n-C14:0, periplasm) | ATP [cytoplasm] + H2O [cytoplasm] + Phosphatidylglycerol (ditetradecanoyl, n-C14:0) [cytoplasm] => H+ [cytoplasm] + ADP [cytoplasm] + Phosphate [cytoplasm] + Phosphatidylglycerol (ditetradecanoyl, n-C14:0) [periplasm] | several | - | G_SQG71462__46__1 | -
PG141abcpp: Phosphatidylglycerol transport via ABC system (n-C14:1, periplasm) | ATP [cytoplasm] + H2O [cytoplasm] + Phosphatidylglycerol (ditetradec-7-enoyl, n-C14:1) [cytoplasm] => H+ [cytoplasm] + Phosphatidylglycerol (ditetradec-7-enoyl, n-C14:1) [periplasm] + ADP [cytoplasm] + Phosphate [cytoplasm] | several | - | G_SQG71462__46__1 | -
PG180abcpp: Phosphatidylglycerol transport via ABC system (n-C18:0, periplasm) | ATP [cytoplasm] + Phosphatidylglycerol (dioctadecanoyl, n-C18:0) [cytoplasm] + H2O [cytoplasm] => H+ [cytoplasm] + ADP [cytoplasm] + Phosphate [cytoplasm] + Phosphatidylglycerol (dioctadecanoyl, n-C18:0) [periplasm] | several | - | G_SQG71462__46__1 | -
PG181abcpp: Phosphatidylglycerol transport via ABC system (n-C18:1, periplasm) | ATP [cytoplasm] + H2O [cytoplasm] + Phosphatidylglycerol (dioctadec-11-enoyl, n-C18:1) [cytoplasm] => H+ [cytoplasm] + ADP [cytoplasm] + Phosphate [cytoplasm] + Phosphatidylglycerol (dioctadec-11-enoyl, n-C18:1) [periplasm] | several | - | G_SQG71462__46__1 | -
PGP141abcpp: Phosphatidylglycerophosphate transport via ABC system (n-C14:1, periplasm) | Phosphatidylglycerophosphate (ditetradec-7-enoyl, n-C14:1) [cytoplasm] + ATP [cytoplasm] + H2O [cytoplasm] => H+ [cytoplasm] + ADP [cytoplasm] + Phosphate [cytoplasm] + Phosphatidylglycerophosphate (ditetradec-7-enoyl, n-C14:1) [periplasm] | several | - | G_SQG71462__46__1 | -
PGP160abcpp: Phosphatidylglycerophosphate transport via ABC system (n-C16:0, periplasm) | ATP [cytoplasm] + Phosphatidylglycerophosphate (dihexadecanoyl, n-C16:0) [cytoplasm] + H2O [cytoplasm] => H+ [cytoplasm] + Phosphatidylglycerophosphate (dihexadecanoyl, n-C16:0) [periplasm] + ADP [cytoplasm] + Phosphate [cytoplasm] | several | - | G_SQG71462__46__1 | -
PGP180abcpp: Phosphatidylglycerophosphate transport via ABC system (n-C18:0, periplasm) | ATP [cytoplasm] + H2O [cytoplasm] + Phosphatidylglycerophosphate (dioctadecanoyl, n-C18:0) [cytoplasm] => H+ [cytoplasm] + ADP [cytoplasm] + Phosphate [cytoplasm] + Phosphatidylglycerophosphate (dioctadecanoyl, n-C18:0) [periplasm] | several | - | G_SQG77407__46__1 | -
PA140abcpp: Phosphatidate transport via ABC system (n-C14:0, periplasm) | 1,2-ditetradecanoyl-sn-glycerol 3-phosphate [cytoplasm] + ATP [cytoplasm] + H2O [cytoplasm] => H+ [cytoplasm] + ADP [cytoplasm] + Phosphate [cytoplasm] + 1,2-ditetradecanoyl-sn-glycerol 3-phosphate [periplasm] | several | - | G_SQG71462__46__1 | -
PG120abcpp: Phosphatidylglycerol transport via ABC system (n-C12:0, periplasm) | Phosphatidylglycerol (didodecanoyl, n-C12:0) [cytoplasm] + ATP [cytoplasm] + H2O [cytoplasm] => H+ [cytoplasm] + ADP [cytoplasm] + Phosphate [cytoplasm] + Phosphatidylglycerol (didodecanoyl, n-C12:0) [periplasm] | several | - | G_SQG71462__46__1 | -
PE140abcpp: Phosphatidylethanolamine transport via ABC system (n-C14:0, periplasm) | ATP [cytoplasm] + H2O [cytoplasm] + Phosphatidylethanolamine (ditetradecanoyl, n-C14:0) [cytoplasm] => H+ [cytoplasm] + Phosphatidylethanolamine (ditetradecanoyl, n-C14:0) [periplasm] + ADP [cytoplasm] + Phosphate [cytoplasm] | several | - | G_SQG71462__46__1 | -
PA141abcpp: Phosphatidate transport via ABC system (n-C14:1, periplasm) | 1,2-ditetradec-7-enoyl-sn-glycerol 3-phosphate [cytoplasm] + ATP [cytoplasm] + H2O [cytoplasm] => H+ [cytoplasm] + ADP [cytoplasm] + Phosphate [cytoplasm] + 1,2-ditetradec-7-enoyl-sn-glycerol 3-phosphate [periplasm] | several | - | G_SQG71462__46__1 | -
PA161abcpp: Phosphatidate transport via ABC system (n-C16:1, periplasm) | ATP [cytoplasm] + 1,2-dihexadec-9-enoyl-sn-glycerol 3-phosphate [cytoplasm] + H2O [cytoplasm] => H+ [cytoplasm] + ADP [cytoplasm] + Phosphate [cytoplasm] + 1,2-dihexadec-9-enoyl-sn-glycerol 3-phosphate [periplasm] | several | - | G_SQG71462__46__1 | -
PA180abcpp: Phosphatidate transport via ABC system (n-C18:0, periplasm) | ATP [cytoplasm] + H2O [cytoplasm] + 1,2-dioctadecanoyl-sn-glycerol 3-phosphate [cytoplasm] => H+ [cytoplasm] + ADP [cytoplasm] + Phosphate [cytoplasm] + 1,2-dioctadecanoyl-sn-glycerol 3-phosphate [periplasm] | several | - | G_SQG71462__46__1 | -
PE120abcpp: Phosphatidylethanolamine transport via ABC system (n-C12:0, periplasm) | ATP [cytoplasm] + Phosphatidylethanolamine (didodecanoyl, n-C12:0) [cytoplasm] + H2O [cytoplasm] => H+ [cytoplasm] + Phosphatidylethanolamine (didodecanoyl, n-C12:0) [periplasm] + ADP [cytoplasm] + Phosphate [cytoplasm] | several | - | G_SQG71462__46__1 | -
PE180abcpp: Phosphatidylethanolamine transport via ABC system (n-C18:0, periplasm) | ATP [cytoplasm] + H2O [cytoplasm] + Phosphatidylethanolamine (dioctadecanoyl, n-C18:0) [cytoplasm] => H+ [cytoplasm] + ADP [cytoplasm] + Phosphate [cytoplasm] + Phosphatidylethanolamine (dioctadecanoyl, n-C18:0) [periplasm] | several | - | G_SQG71462__46__1 | -
PE181abcpp: Phosphatidylethanolamine transport via ABC system (n-C18:1, periplasm) | ATP [cytoplasm] + Phosphatidylethanolamine (dioctadec-11-enoyl, n-C18:1) [cytoplasm] + H2O [cytoplasm] => H+ [cytoplasm] + ADP [cytoplasm] + Phosphate [cytoplasm] + Phosphatidylethanolamine (dioctadec-11-enoyl, n-C18:1) [periplasm] | several | - | G_SQG71462__46__1 | -
TDSR2: Thiol:disulfide reductase (DsbG) | Fused thiol:disulfide interchange protein (reduced) [cytoplasm] + Periplasmic disulfide isomerase/thiol-disulphide oxidase (oxidized) [periplasm] => Fused thiol:disulfide interchange protein (oxidized) [cytoplasm] + Periplasmic disulfide isomerase/thiol-disulphide oxidase (reduced) [periplasm] | several | - | G_SQG77351__46__1 or G_SQG78182__46__1 | -
ALAt4pp: L-alanine transport in via sodium symport (periplasm) | Sodium [periplasm] + L-Alanine [periplasm] => L-Alanine [cytoplasm] + Sodium [cytoplasm] | several | - | - | -
MEOHtrpp: Methanol reversible transport via diffusion (periplasm) | Methanol [periplasm] <=> Methanol [cytoplasm] | several | - | none (spontaneous) | -
ETOHtrpp: Ethanol reversible transport via diffusion (periplasm) | Ethanol [periplasm] <=> Ethanol [cytoplasm] | several | - | none (spontaneous) | -
DMSOtpp: Dimethyl sulfoxide transport via diffusion (periplasm) | Dimethyl sulfoxide [periplasm] <=> Dimethyl sulfoxide [cytoplasm] | several | - | none (spontaneous) | -
PYDXtpp: Pyridoxal import | Pyridoxal [periplasm] => Pyridoxal [cytoplasm] | several | - | - | -
23DOGULNt4pp: Na+/ 2,3-Dioxo-L-gulonate symport (periplasm) | Sodium [periplasm] + 2,3-Dioxo-L-gulonate [periplasm] => 2,3-Dioxo-L-gulonate [cytoplasm] + Sodium [cytoplasm] | several | - | G_SQG71601__46__1 and G_SQG71600__46__1 | -
TRPtipp: L-tryptophan transport out (periplasm) | L-Tryptophan [cytoplasm] => L-Tryptophan [periplasm] | several | - | G_SQG71391__46__1 | -
TYRtipp: L-tyrosine transport out (periplasm) | L-Tyrosine [cytoplasm] => L-Tyrosine [periplasm] | several | - | G_SQG71391__46__1 | -
PHEtipp: L-phenylalanine transport out (periplasm) | L-Phenylalanine [cytoplasm] => L-Phenylalanine [periplasm] | several | - | G_SQG71391__46__1 | -
QUIN2tpp: Quinate transport (periplasm) | Quinate [periplasm] <=> Quinate [cytoplasm] | several | - | - | -
CYSItpp: Cystine efflux transport | L Cystine [cytoplasm] => L Cystine [periplasm] | several | - | G_SQG71052__46__1 | -
4HBZt3pp: 4-hydroxybenzoate transport out via antiporter | H+ [periplasm] + 4-Hydroxybenzoate [cytoplasm] => H+ [cytoplasm] + 4-Hydroxybenzoate [periplasm] | several | - | G_SQG74475__46__1 | -
ILEt2rpp: L-isoleucine reversible transport via proton symport (periplasm) | H+ [periplasm] + L-Isoleucine [periplasm] => H+ [cytoplasm] + L-Isoleucine [cytoplasm] | several | - | - | -
METGLCURt2pp: 1-O-methyl-Beta-D-glucuronate transport via proton symport (periplasm) | H+ [periplasm] + 1-O-methyl-Beta-D-glucuronate [periplasm] => 1-O-methyl-Beta-D-glucuronate [cytoplasm] + H+ [cytoplasm] | several | - | - | -
CUt2pp: Copper transport out via permease (no H+) | Cu+ [cytoplasm] => Cu+ [periplasm] | several | - | G_SQG71908__46__1 or G_SQG76814__46__1 or G_SQG69773__46__1 or G_SQG76814__46__1 or G_SQG76552__46__1 or G_SQG76327__46__1 or G_SQG76327__46__1 | -
URATEtpp: Uric acid transporter | H+ [periplasm] + Urate [periplasm] => H+ [cytoplasm] + Urate [cytoplasm] | several | - | G_SQG76926__46__1 or G_SQG77639__46__1 | -
VALt2rpp: L-valine reversible transport via proton symport (periplasm) | L-Valine [periplasm] + H+ [periplasm] => H+ [cytoplasm] + L-Valine [cytoplasm] | several | - | - | -
12PPDStpp: (S)-Propane-1,2-diol facilitated transport (periplasm) | (S)-Propane-1,2-diol [periplasm] <=> (S)-Propane-1,2-diol [cytoplasm] | several | - | - | -
FUMt2_3pp: Fumarate transport via proton symport (3 H) (periplasm) | Fumarate [periplasm] + 3 H+ [periplasm] => 3 H+ [cytoplasm] + Fumarate [cytoplasm] | several | - | - | -
XTSNt2rpp: Xanthosine transport via proton symport (periplasm) | H+ [periplasm] + Xanthosine [periplasm] <=> H+ [cytoplasm] + Xanthosine [cytoplasm] | several | - | G_SQG69645__46__1 | -
ASCBptspp: L-ascorbate transport via PEP:Pyr PTS (periplasm) | Phosphoenolpyruvate [cytoplasm] + L-Ascorbate [periplasm] => L-ascorbate-6-phosphate [cytoplasm] + Pyruvate [cytoplasm] | several | - | G_SQG71625__46__1 | -
MANGLYCptspp: 2-O-alpha-mannosyl-D-glycerate transport via PEP:Pyr PTS (periplasm) | Phosphoenolpyruvate [cytoplasm] + 2(alpha-D-Mannosyl)-D-glycerate [periplasm] => 2(alpha-D-Mannosyl-6-phosphate)-D-glycerate [cytoplasm] + Pyruvate [cytoplasm] | several | - | G_SQG77973__46__1 and G_SQG71625__46__1 | -
MNLptspp: Mannitol transport via PEP:Pyr PTS (periplasm) | Phosphoenolpyruvate [cytoplasm] + D-Mannitol [periplasm] => D-Mannitol 1-phosphate [cytoplasm] + Pyruvate [cytoplasm] | several | - | G_SQG71625__46__1 | -
GLCptspp: D-glucose transport via PEP:Pyr PTS (periplasm) | Phosphoenolpyruvate [cytoplasm] + D-Glucose [periplasm] => D-Glucose 6-phosphate [cytoplasm] + Pyruvate [cytoplasm] | several | - | G_SQG71625__46__1 | -
ACMUMptspp: N-acetylmuramate transport via PEP:Pyr PTS (periplasm) | Phosphoenolpyruvate [cytoplasm] + N-Acetylmuramate [periplasm] => N-acetylmuramate 6-phosphate [cytoplasm] + Pyruvate [cytoplasm] | several | - | G_SQG71625__46__1 | -
MANptspp: D-mannose transport via PEP:Pyr PTS (periplasm) | D-Mannose [periplasm] + Phosphoenolpyruvate [cytoplasm] => D-Mannose 6-phosphate [cytoplasm] + Pyruvate [cytoplasm] | several | - | G_SQG71625__46__1 | -
MALTptspp: Maltose transport via PEP:Pyr PTS (periplasm) | Maltose [periplasm] + Phosphoenolpyruvate [cytoplasm] => Maltose 6'-phosphate [cytoplasm] + Pyruvate [cytoplasm] | several | - | G_SQG71625__46__1 | -
FRUpts2pp: Fructose transport via PEP:Pyr PTS (f6p generating) (periplasm) | Phosphoenolpyruvate [cytoplasm] + D-Fructose [periplasm] => D-Fructose 6-phosphate [cytoplasm] + Pyruvate [cytoplasm] | several | - | G_SQG71625__46__1 | -
GAMptspp: D-glucosamine transport via PEP:Pyr PTS (periplasm) | Phosphoenolpyruvate [cytoplasm] + D-Glucosamine [periplasm] => D-Glucosamine 6-phosphate [cytoplasm] + Pyruvate [cytoplasm] | several | - | G_SQG71625__46__1 | -
2DGLCptspp: 2-Deoxy-D-glucose transport via PEP:Pyr PTS (periplasm) | Phosphoenolpyruvate [cytoplasm] + 2 Deoxy D glucose [periplasm] => 2 Deoxy D glucose 6 phosphate [cytoplasm] + Pyruvate [cytoplasm] | several | - | G_SQG71625__46__1 | -
ARBTptspp: Arbutin transport via PEP:Pyr PTS (periplasm) | Phosphoenolpyruvate [cytoplasm] + Arbutin [periplasm] => Arbutin 6-phosphate [cytoplasm] + Pyruvate [cytoplasm] | several | - | G_SQG71625__46__1 | -
14GLUCANabcpp: 1,4-alpha-D-glucan transport via ABC system (periplasm) | 1,4-alpha-D-glucan [periplasm] + ATP [cytoplasm] + H2O [cytoplasm] => H+ [cytoplasm] + ADP [cytoplasm] + Phosphate [cytoplasm] + 1,4-alpha-D-glucan [cytoplasm] | several | - | G_SQG72285__46__1 and G_SQG72287__46__1 | -
GLYC3Pabcpp: Sn-Glycerol 3-phosphate transport via ABC system (periplasm) | ATP [cytoplasm] + H2O [cytoplasm] + Glycerol 3-phosphate [periplasm] => H+ [cytoplasm] + Glycerol 3-phosphate [cytoplasm] + ADP [cytoplasm] + Phosphate [cytoplasm] | several | 3.6.3.20 | G_SQG72288__46__1 and G_SQG72285__46__1 and G_SQG72286__46__1 and G_SQG72287__46__1 | -
G3PGabcpp: Sn-glycerol-3-phosphoglycerol transport via ABC system (periplasm) | ATP [cytoplasm] + H2O [cytoplasm] + Glycerophosphoglycerol [periplasm] => Glycerophosphoglycerol [cytoplasm] + H+ [cytoplasm] + ADP [cytoplasm] + Phosphate [cytoplasm] | several | - | G_SQG72288__46__1 and G_SQG72285__46__1 and G_SQG72286__46__1 and G_SQG72287__46__1 | -
G3PIabcpp: Sn-glycerol-3-phosphoethanolamine transport via ABC system (periplasm) | ATP [cytoplasm] + H2O [cytoplasm] + Sn-Glycero-3-phospho-1-inositol [periplasm] => H+ [cytoplasm] + ADP [cytoplasm] + Phosphate [cytoplasm] + Sn-Glycero-3-phospho-1-inositol [cytoplasm] | several | - | G_SQG72288__46__1 and G_SQG72285__46__1 and G_SQG72286__46__1 and G_SQG72287__46__1 | -
G3PSabcpp: Sn-glycerol-3-phosphoserine transport via ABC system (periplasm) | ATP [cytoplasm] + H2O [cytoplasm] + Glycerophosphoserine [periplasm] => Glycerophosphoserine [cytoplasm] + H+ [cytoplasm] + ADP [cytoplasm] + Phosphate [cytoplasm] | several | - | G_SQG72288__46__1 and G_SQG72285__46__1 and G_SQG72286__46__1 and G_SQG72287__46__1 | -
GLYC2Pabcpp: Sn-Glycerol 2-phosphate transport via ABC system (periplasm) | ATP [cytoplasm] + Glycerol 2-phosphate [periplasm] + H2O [cytoplasm] => H+ [cytoplasm] + ADP [cytoplasm] + Phosphate [cytoplasm] + Glycerol 2-phosphate [cytoplasm] | several | - | G_SQG72288__46__1 and G_SQG72285__46__1 and G_SQG72286__46__1 and G_SQG72287__46__1 | -
MEPNabcpp: Methylpshophonic acid abc transporter | Methylphosphonic acid [periplasm] + ATP [cytoplasm] + H2O [cytoplasm] => H+ [cytoplasm] + Methylphosphonic acid [cytoplasm] + ADP [cytoplasm] + Phosphate [cytoplasm] | several | - | G_SQG77020__46__1 and G_SQG77022__46__1 and (G_SQG77021__46__1 or G_SQG77021__46__1) | -
Ftpp: F- efflux transport | Fluoride [cytoplasm] => Fluoride [periplasm] | several | - | G_SQG71581__46__1 | -
ASPabcpp: L-aspartate transport via ABC system (periplasm) | ATP [cytoplasm] + L-Aspartate [periplasm] + H2O [cytoplasm] => H+ [cytoplasm] + L-Aspartate [cytoplasm] + ADP [cytoplasm] + Phosphate [cytoplasm] | several | 3.6.3.21 | (G_SQG69612__46__1 or G_SQG70119__46__1) and (G_SQG69610__46__1 or G_SQG70117__46__1 or G_SQG74311__46__1 or G_SQG76989__46__1 or G_SQG77641__46__1 or G_SQG77947__46__1) and (G_SQG69611__46__1 or G_SQG70118__46__1 or G_SQG70205__46__1 or G_SQG74173__46__1) and G_SQG69613__46__1 | -
ASPtpp: L-aspartate uptake via facillitated diffusion | L-Aspartate [periplasm] <=> L-Aspartate [cytoplasm] | several | - | G_SQG76786__46__1 | -
GLUabcpp: L-glutamate transport via ABC system (periplasm) | ATP [cytoplasm] + H2O [cytoplasm] + L-Glutamate [periplasm] => H+ [cytoplasm] + ADP [cytoplasm] + Phosphate [cytoplasm] + L-Glutamate [cytoplasm] | several | 3.6.3.21 | G_SQG69612__46__1 and G_SQG69610__46__1 and G_SQG69611__46__1 and G_SQG69613__46__1 | -
HISabcpp: L-histidine transport via ABC system (periplasm) | L-Histidine [periplasm] + ATP [cytoplasm] + H2O [cytoplasm] => H+ [cytoplasm] + ADP [cytoplasm] + Phosphate [cytoplasm] + L-Histidine [cytoplasm] | several | 3.6.3.21 | (G_SQG75784__46__1 and G_SQG77180__46__1) or G_SQG77179__46__1 or G_SQG77181__46__1 | -